AGORA2 Salmonella enterica subsp enterica serovar Enteritidis str CDC 2010K 0899: Glutamate metabolism
Organism: Salmonella enterica subsp enterica serovar Enteritidis str CDC 2010K 0899
9 reactions and 13 genes.

1. glutamate racemase (GLUR), EC 5.1.1.3
   D-Glutamate <-> L-glutamate  (cytosol)
   Genes: 885385.3.218.peg

2. L-Alanine Transaminase (ALATA_L), EC 2.6.1.2
   2-Oxoglutarate + L-alanine <-> L-glutamate + Pyruvate  (cytosol)
   Genes: 885385.3.2967.peg

3. Glutamine Synthetase (GLNS), EC 6.3.1.2
   ATP + L-glutamate + Ammonium -> ADP + L-glutamine + H+ + phosphate  (cytosol)
   Genes: 885385.3.359_18.peg

4. glutaminase (GLUN), EC 1.4.1.13, 1.4.7.1, 3.5.1.2, 3.5.1.38, 4.3.3.6, 6.3.4.2, 6.3.5.2, 6.3.5.4, 6.3.5.5
   L-glutamine + H2O -> L-glutamate + Ammonium  (cytosol)
   Genes: 885385.3.2628.peg

5. L-Glutamate:NADP+ oxidoreductase (transaminating) (GLUOX), EC 1.4.1.13
   2 L-glutamate + NADP+ <-> 2-Oxoglutarate + L-glutamine + H+ + NADPH  (cytosol)
   Genes: (SEEE0899_RS26530 or SEEE0899_RS32165 or SEEE0899_RS42530) and SEEE0899_RS32160

6. 4-aminobutyrate transaminase (ABTA), EC 2.6.1.19
   4-Aminobutanoate + 2-Oxoglutarate -> L-glutamate + Succinic semialdehyde  (cytosol)
   Genes: SEEE0899_RS26130

7. glutamate synthase (NADH2) (GLUSx), EC 1.4.1.13
   2-Oxoglutarate + L-glutamine + H+ + NADH -> 2 L-glutamate + NAD+  (cytosol)
   Genes: 885385.3.1719_1.peg or 885385.3.1720_2.peg or 885385.3.3937_2.peg

8. 1-pyrroline-5-carboxylate dehydrogenase (P5CD), EC 1.5.1.12
   1-Pyrroline-5-carboxylate + 2 H2O + NAD+ -> L-glutamate + H+ + NADH  (cytosol)
   Genes: SEEE0899_RS45025

9. 1-pyrroline-5-carboxylate dehydrogenase (PUTA3), EC 1.5.1.12
   L-Glutamate 5-semialdehyde + H2O + NAD+ -> L-glutamate + 2 H+ + NADH  (cytosol)
   Genes: SEEE0899_RS45025